A KEGG organism pathway
Organism: Yersinia pestis El Dorado (Prokaryotes > Bacteria > Enterobacteria > Yersinia)
Genes are placed on KEGG's reference pathway by orthology. The organism may not use every step.

Genes
CH46_5: 5-formyltetrahydrofolate cyclo-ligase [K01934; EC 6.3.3.2]
folA (CH46_427): dihydrofolate reductase [K00287; EC 1.5.1.3]
CH46_2196: beta-eliminating lyase family protein [K00600; EC 2.1.2.1]
thyA (CH46_132): thymidylate synthase [K00560; EC 2.1.1.45]
metH (CH46_1365): methionine synthase [K00548; EC 2.1.1.13]

Name of this pathway: Folate transport and metabolism - Yersinia pestis El Dorado
KEGG pathway ypl04981
Class: Organismal Systems > Digestive system
